Organism: Saccharomyces cerevisiae S288C
Source: YMDB

## Proteins
Phosphatidylethanolamine N-methyltransferase (PEM1, YGR157W, P05374); Methylene-fatty-acyl-phospholipid synthase (OPI3, YJR073C, P05375)

## Metabolites
S-Adenosylhomocysteine; S-Adenosylmethionine; S-Adenosyl-L-methionine; hydron; PA(16:0/16:1(9Z)); PC(14:1(11Z)/15:1(11Z))trimethyl(2-{[(2R)-2-[(11Z)-pentadec-11-enoyloxy]-3-[(11Z)-tetradec-11-enoyloxy]propyl phosphono]oxy}ethyl)azaniumC37H70NO8P; PE-NMe2(14:1(11Z)/15:1(11Z)); PE-NMe(14:1(11Z)/15:1(11Z)); PE(14:1(11Z)/15:1(11Z))

## Reactions of these enzymes among the pathway's metabolites
1. PE(14:1(11Z)/15:1(11Z)) + S-Adenosylmethionine => PE-NMe(14:1(11Z)/15:1(11Z)) + Hydrogen Ion + S-Adenosylhomocysteine; enzyme: Phosphatidylethanolamine N-methyltransferase (PEM1)
2. PE-NMe(14:1(11Z)/15:1(11Z)) + S-Adenosyl-L-methionine => PE-NMe2(14:1(11Z)/15:1(11Z)) + S-Adenosylhomocysteine + hydron; enzyme: Methylene-fatty-acyl-phospholipid synthase (OPI3)
3. PE-NMe(14:1(11Z)/15:1(11Z)) + S-Adenosylmethionine => PE-NMe2(14:1(11Z)/15:1(11Z)) + S-Adenosylhomocysteine + Hydrogen Ion; enzyme: Methylene-fatty-acyl-phospholipid synthase (OPI3)

Pathway: Phosphatidylcholine biosynthesis PC(14:1(11Z)/15:1(11Z)) (PW002846)